Cardiolipin Biosynthesis CL(22:5(4Z,7Z,10Z,13Z,16Z)/18:1(9Z)/18:0/16:1(9Z)) (SMP0700604)

Organism: Rattus norvegicus
Category: Metabolite Pathway / Metabolic
Propagated by homology from SMP0241276

Description
Cardiolipin (CL) is an important component of the inner mitochondrial membrane where it constitutes about 20% of the total lipid composition. It is essential for the optimal function of numerous enzymes that are involved in mitochondrial energy metabolism (Wikipedia). Cardiolipin biosynthesis occurs mainly in the mitochondria, but there also exists an alternative synthesis route for CDP-diacylglycerol that takes place in the endoplasmic reticulum. This second route may supplement this pathway. All membrane-localized enzymes are coloured dark green in the image. First, dihydroxyacetone phosphate (or glycerone phosphate) from glycolysis is used by the cytosolic enzyme glycerol-3-phosphate dehydrogenase [NAD(+)] to synthesize sn-glycerol 3-phosphate. Second, the mitochondrial outer membrane enzyme glycerol-3-phosphate acyltransferase esterifies an acyl-group to the sn-1 position of sn-glycerol 3-phosphate to form 1-acyl-sn-glycerol 3-phosphate (lysophosphatidic acid or LPA). Third, the enzyme 1-acyl-sn-glycerol-3-phosphate acyltransferase converts LPA into phosphatidic acid (PA or 1,2-diacyl-sn-glycerol 3-phosphate) by esterifying an acyl-group to the sn-2 position of the glycerol backbone. PA is then transferred to the inner mitochondrial membrane to continue cardiolipin synthesis. Fourth, magnesium-dependent phosphatidate cytidylyltransferase catalyzes the conversion of PA into CDP-diacylglycerol. Fifth, CDP-diacylglycerol--glycerol-3-phosphate 3-phosphatidyltransferase synthesizes phosphatidylglycerophosphate (PGP). Sixth, phosphatidylglycerophosphatase and protein-tyrosine phosphatase dephosphorylates PGP to form phosphatidylglycerol (PG). Last, cardiolipin synthase catalyzes the synthesis of cardiolipin by transferring a phosphatidyl group from a second CDP-diacylglycerol to PG. It requires a divalent metal cation cofactor.

References
PMID 15057822, PMID 22673903, PMID 15489334, PMID 15632090